Transport [erm, er] in Saccharomyces cerevisiae S288C
Subsystem of Model Exported from COBRA Toolbox (hongzhonglu/yeast_GEM_multi_omics_analysis), a genome-scale metabolic model of Saccharomyces cerevisiae S288C. It holds 5 reactions and 1 gene.

1. lignoceric acid transport, ER membrane-ER (r_3937)
   lignoceric acid (s_2869) ⇌ lignoceric acid (s_1085)  (cytoplasm)

2. cerotic acid transport, ER membrane-ER (r_3938)
   cerotic acid (s_2870) ⇌ cerotic acid (s_0507)  (cytoplasm)

3. ergosterol transport, ER-ER membrane (r_3939)
   ergosterol (s_0667) ⇌ ergosterol (s_3441)  (cytoplasm)

4. phosphate transport, ER-ER membrane (r_3940)
   phosphate (s_1323) → phosphate (s_2966)  (cytoplasm)

5. Probable ATP-dependent permease (r_4174)
   cholesterol (s_3787) ⇌ cholesterol (s_3788)  (cytoplasm)
   Genes: ADP1 [YCR011C]
   Note: added after new annotation (PR #142)